One subsystem of Path2Models BMID000000142259, a genome-scale metabolic model of Edwardsiella tarda C07-087: 3 reactions and 3 genes.
The model assigns no subsystems; reactions are grouped by the KEGG pathway of their KEGG reaction, so a group may be only a fragment of its pathway. Arrows are two-way because the pipeline did not curate directions.

1. L-Valine:2-oxoglutarate aminotransferase, EC 2.6.1.42, 2.6.1.6
   3-methyl-2-oxobutanoate + L-glutamate <-> L-valine zwitterion + 2-oxoglutarate  (intracellular)
   Genes: ETAC_00310 or ETAC_00050 or ETAC_11300

2. L-Isoleucine:2-oxoglutarate aminotransferase, EC 2.6.1.42, 2.6.1.67
   2-oxoglutarate + L-isoleucine zwitterion <-> (S)-3-methyl-2-oxovalerate + L-glutamate  (intracellular)
   Genes: ETAC_00310

3. L-Leucine:2-oxoglutarate aminotransferase, EC 2.6.1.42, 2.6.1.6, 2.6.1.67
   4-methyl-2-oxopentanoate + L-glutamate <-> L-leucine zwitterion + 2-oxoglutarate  (intracellular)
   Genes: ETAC_00310

Genes: ETAC_00310, ETAC_00050, ETAC_11300

Subsystem: Glucosinolate biosynthesis